# Glutathione metabolism - Hymenobacter sp. DG25B
KEGG pathway hyd00480
Organism: Hymenobacter sp. DG25B (Prokaryotes > Bacteria > Bacteroidota > Hymenobacter)
Projected from a reference pathway through KEGG orthologs, so not all of it need apply to this organism.
Class: Metabolism > Metabolism of other amino acids

[Reactions]
Glutathione => Glutathione disulfide. Hydrogen peroxide + 2 Glutathione <=> Glutathione disulfide + 2 H2O (R00274, EC 1.11.1.9). Catalysed by glutathione peroxidase: PK28_13110.
Glutathione => Cys-Gly + L-Glutamate. Glutathione + H2O <=> Cys-Gly + L-Glutamate (R00494, EC 3.4.19.13). Catalysed by gamma-glutamyltranspeptidase / glutathione hydrolase: PK28_13455, PK28_17820.
Cys-Gly => Glycine + L-Cysteine. Cys-Gly + H2O <=> L-Cysteine + Glycine (R00899, EC 3.4.11.1, 3.4.11.2). Catalysed by leucyl aminopeptidase: PK28_11265; aminopeptidase N: PK28_02950, PK28_15715.
Glutathione + L-Amino acid => (5-L-Glutamyl)-L-amino acid + Cys-Gly. Glutathione + L-Amino acid <=> Cys-Gly + (5-L-Glutamyl)-L-amino acid (R01262, EC 2.3.2.2). Catalysed by gamma-glutamyltranspeptidase / glutathione hydrolase: PK28_13455, PK28_17820.
R-S-Glutathione => R-S-Cysteinylglycine + L-Glutamate. R-S-Glutathione + H2O <=> R-S-Cysteinylglycine + L-Glutamate (R03916, EC 2.3.2.2). Catalysed by gamma-glutamyltranspeptidase / glutathione hydrolase: PK28_13455, PK28_17820.
R-S-Cysteinylglycine => S-Substituted L-cysteine + Glycine. R-S-Cysteinylglycine + H2O <=> S-Substituted L-cysteine + Glycine (R04951, EC 3.4.11.1, 3.4.11.2). Catalysed by leucyl aminopeptidase: PK28_11265; aminopeptidase N: PK28_02950, PK28_15715.
NADP+ => NADPH. Isocitrate + NADP+ <=> 2-Oxoglutarate + CO2 + NADPH + H+ (R00267, EC 1.1.1.42). Catalysed by isocitrate dehydrogenase: PK28_04925.
